# Cardiolipin Biosynthesis CL(12:0/14:1(9Z)/20:1(13Z)/26:1(9Z)) (SMP0005983, PW006781)

Organism: Saccharomyces cerevisiae
Category: Metabolite Pathway / Metabolic

## Description
The biosynthesis of cardiolipin (CL) begins in the endoplasmic reticulum. Glycerone phosphate interacts with an NADPH resulting in the release of NADP and glycerol 3-phosphate. Glycerol 3-phosphate reacts with glycerol-3-phosphate O-acyltransferase resulting in the release of 1-acyl-sn-glycerol 3-phosphate (lysophosphatidic acid or LysoPA). The resulting compound reacts with an acyl-CoA via lysophosphatidate acyltransferase, resulting in the release of a phosphatidic acid (PA or 1,2-diacyl-sn-glycerol 3-phosphate). Phosphatidic acid is transported to the mitochondrial outer membrane. Once in, it gets transported into the mitochondrial inner membrane. The phosphatidic acid reacts with cytidine triphosphate through a phosphatidate cytidyltransferase resulting in the release of a CDP-diacylglycerol (CDP-DG). The resulting compound reacts with a glycerol 3-phosphate through a CDP-diacylglycerol-glycerol-3-phosphate 3-phosphatidyltransferase resulting in the release of cytidine monophosphate and phosphatidylglycerophosphate (PGP). PGP reacts with phosphatidylglycerophosphatase GEP4 resulting in the release of phosphatidylglycerol (PG). PG reacts with a CDP-DG through a cardiolipin synthase resulting in the release of CL and cytidine monophosphate. Cardiolipin remodelling begins with the removal of an acyl chain to form 1-monolysocardiolipin (1-MLCL) via the lipase Cld1p. This is followed by the enzyme Taz1p transferring an acyl chain from a phospholipid (e.g. phosphatidylcholine) to reform cardiolipin.

## Reactions and transport
1. Hydrogen Ion + Glycerone phosphate + NADPH => NADP + Glycerol 3-phosphate
2. (2E)-Hexadecenoyl-CoA + Glycerol 3-phosphate => Coenzyme A + 1-palmitoylglycerol 3-phosphate; catalysed by Glycerol-3-phosphate O-acyltransferase (GPT2, SCT1)
3. Palmityl-CoA + 1-palmitoylglycerol 3-phosphate => Coenzyme A + PA(12:0/14:1(9Z)); catalysed by oleoyl-CoA: lysophosphatidate acyltransferase (LOA1, ALE1, TGL4, SLC1, TGL5)
4. Transport: PA(12:0/14:1(9Z)) [Mitochondrial Outer Membrane] => PA(12:0/14:1(9Z)) [Inner Membrane]; transporter: Ups1/Mdm35p heterodimer (UPS1, MDM35)
5. Transport: PA(12:0/14:1(9Z)) [Endoplasmic Reticulum] => PA(12:0/14:1(9Z)) [Mitochondrial Outer Membrane]; transporter: ERMES COMPLEX (MMM1, MDM12, MDM10, MDM34)
6. PA(12:0/14:1(9Z)) + Cytidine triphosphate + Hydrogen Ion => CDP-DG(12:0/14:1(9Z)) + Pyrophosphate; catalysed by Phosphatidate cytidylyltransferase (CDS1, TAM41); EC 2.7.7.41
7. CDP-DG(12:0/14:1(9Z)) + Glycerol 3-phosphate => Cytidine monophosphate + PGP(16:0/16:0) + Hydrogen Ion; catalysed by CDP-diacylglycerol--glycerol-3-phosphate 3-phosphatidyltransferase (PGS1); EC 2.7.8.5
8. Water + PGP(16:0/16:0) => PG(16:0/16:0) + Phosphate; catalysed by Phosphatidylglycerophosphatase GEP4, mitochondrial (GEP4); EC 3.1.3.27
9. PG(16:0/16:0) + CDP-DG(20:1(13Z)/26:1(9Z)) => Cytidine monophosphate + Hydrogen Ion + CL(12:0/14:1(9Z)/20:1(13Z)/26:1(9Z)); catalysed by Cardiolipin synthase (CMP-forming) (CRD1); EC 2.7.8.41
10. CL(12:0/14:1(9Z)/20:1(13Z)/26:1(9Z)) => CL(12:0/14:1(9Z)/20:1(13Z)/26:1(9Z)) (the change is not specified)
11. CL(12:0/14:1(9Z)/20:1(13Z)/26:1(9Z)) => 1-MLCL(0:0/12:0/14:1(9Z)/20:1(13Z)); catalysed by lipase Cldp1 (CENPK1137D_3078)
12. 1-MLCL(0:0/12:0/14:1(9Z)/20:1(13Z)) => 2-MLCL(16:0/16:0/16:0/0:0)
13. 2-MLCL(16:0/16:0/16:0/0:0) => 2-MLCL(16:0/16:0/16:0/0:0) (the change is not specified)
14. 2-MLCL(16:0/16:0/16:0/0:0) => CL(12:0/14:1(9Z)/20:1(13Z)/26:1(9Z)); catalysed by transacylase Taz1p (CENPK1137D_1833)

## Proteins
Glycerol-3-phosphate O-acyltransferase 2 (GPT2, P36148); Glycerol-3-phosphate O-acyltransferase 1 (SCT1, P32784); acyl-CoA:lyso-phospholipid acyltransferase (ALE1, Q08548); Probable 1-acyl-sn-glycerol-3-phosphate acyltransferase (SLC1, P33333); Lipase 4 (TGL4, P36165); Lysophosphatidic acid:oleoyl-CoA acyltransferase 1 (LOA1, Q06508); Lipase 5 (TGL5, Q12043); CDP-diacylglycerol--glycerol-3-phosphate 3-phosphatidyltransferase (PGS1, P25578); Phosphatidate cytidylyltransferase, mitochondrial (TAM41, P53230); Phosphatidylglycerophosphatase GEP4, mitochondrial (GEP4, P38812); Protein UPS1, mitochondrial (UPS1, Q05776); Mitochondrial distribution and morphology protein 34 (MDM34, P53083); Phosphatidate cytidylyltransferase (CDS1, P38221); Mitochondrial distribution and morphology protein 35 (MDM35, O60200); Maintenance of mitochondrial morphology protein 1 (MMM1, P41800); Mitochondrial distribution and morphology protein 10 (MDM10, P18409); Mitochondrial distribution and morphology protein 12 (MDM12, Q92328); Cardiolipin synthase (CMP-forming) (CRD1, Q07560); lipase Cldp1 (CENPK1137D_3078, N1P9W4); transacylase Taz1p (CENPK1137D_1833, N1NWI7)

## Metabolites
(2E)-Hexadecenoyl-CoA; 1-MLCL(0:0/12:0/14:1(9Z)/20:1(13Z)); 1-palmitoylglycerol 3-phosphate; 2-MLCL(16:0/16:0/16:0/0:0); CDP-DG(12:0/14:1(9Z)); CDP-DG(20:1(13Z)/26:1(9Z)); CL(12:0/14:1(9Z)/20:1(13Z)/26:1(9Z)); Coenzyme A; Cytidine monophosphate; Cytidine triphosphate; Glycerol 3-phosphate; Glycerone phosphate; Hydrogen Ion; NADP; NADPH; PA(12:0/14:1(9Z)); PG(16:0/16:0); PGP(16:0/16:0); Palmityl-CoA; Phosphate; Pyrophosphate; Water

## References
PMID 8196651, PMID 7961476, PMID 15210723, PMID 7476212, PMID 8789261, PMID 9169874, PMID 11544256, PMID 8196765, PMID 24374639, PMID 7608137, PMID 1332308, PMID 8972579, PMID 8203164